AGORA2 Staphylococcus aureus PPUKM 377 2009: Glyoxylate and dicarboxylate metabolism
Organism: Staphylococcus aureus PPUKM 377 2009
7 reactions and 8 genes.

- Formate + NAD+ → CO2 + NADH in the cytosol. Formate Dehydrogenase (EC 1.2.1.2), encoded by C768_RS0100765 or C768_RS0110700.
- CO2 + glycolaldehyde → H+ + 3-hydroxypyruvate in the cytosol. Glycoaldehyde:CO2 ligase (EC 4.1.1.40), no gene assigned.
- Oxidized ferredoxin + 2 L-glutamate ⇌ 2-Oxoglutarate + Reduced ferredoxin + L-glutamine in the cytosol. glu-L[c]:ferredoxin oxidoreductase (transaminating) (EC 1.4.7.1), encoded by C768_RS0111585.
- glyoxylate + H2O + NAD+ → 2 H+ + NADH + oxalate(2-) in the cytosol. Glyoxylate Oxidase, encoded by C768_RS0109275 or C768_RS0109935.
- glyoxylate + H+ + NADH → glycolate + NAD+ in the cytosol. Glycolate dehydrogenase (NAD) (EC 1.1.1.26), encoded by (C768_RS0104230 or C768_RS0110815) and (C768_RS0110815 or C768_RS0104230).
- glyoxylate + H+ + NADPH → glycolate + NADP+ in the cytosol. Glycolate Dehydrogenase (NADP) (EC 1.1.1.79), encoded by (C768_RS0104230 or C768_RS0110815) and (C768_RS0104230 or C768_RS0110815).
- 2-phosphonatoglycolate(3-) + H2O → glycolate + phosphate in the cytosol. Phosphoglycolate Phosphatase (EC 3.1.3.18), encoded by C768_RS0110895.

Genes: C768_RS0100765, C768_RS0110700, C768_RS0111585, C768_RS0109275, C768_RS0109935, C768_RS0104230, C768_RS0110815, C768_RS0110895